Inositol phosphate metabolism - Delftia sp. HK171
KEGG pathway dhk00562
Organism: Delftia sp. HK171 (Prokaryotes > Bacteria > Betaproteobacteria > Delftia)
Genes are placed on KEGG's reference pathway by orthology. The organism may not use every step.
Class: Metabolism > Carbohydrate metabolism

[Reactions]
- 1D-myo-Inositol 3-phosphate => myo-Inositol. 1D-myo-Inositol 3-phosphate + H2O <=> myo-Inositol + Orthophosphate (R01187, EC 3.1.3.25). Catalysed by myo-inositol-1(or 4)-monophosphatase: BO996_10740.
- Inositol 1-phosphate => myo-Inositol. Inositol 1-phosphate + H2O <=> myo-Inositol + Orthophosphate (R01185, EC 3.1.3.25). Catalysed by myo-inositol-1(or 4)-monophosphatase: BO996_10740.
- 5-Deoxy-D-glucuronate <=> 2-Deoxy-5-keto-D-gluconic acid (R08503, EC 5.3.1.30). Catalysed by 5-deoxy-glucuronate isomerase: BO996_05000.
- 2-Deoxy-5-keto-D-gluconic acid => 2-Deoxy-5-keto-D-gluconic acid 6-phosphate. 2-Deoxy-5-keto-D-gluconic acid + ATP <=> 2-Deoxy-5-keto-D-gluconic acid 6-phosphate + ADP (R05661, EC 2.7.1.92). Catalysed by 5-dehydro-2-deoxygluconokinase: BO996_05005.
- 3-Oxopropanoate => Acetyl-CoA. 3-Oxopropanoate + CoA + NAD+ <=> Acetyl-CoA + CO2 + NADH + H+ (R00705, EC 1.2.1.18, 1.2.1.27). Catalysed by malonate-semialdehyde dehydrogenase (acetylating) / methylmalonate-semialdehyde dehydrogenase: BO996_04980, BO996_16790.
- 3-Oxopropanoate => Acetyl-CoA. 3-Oxopropanoate + CoA + NADP+ <=> Acetyl-CoA + CO2 + NADPH + H+ (R00706, EC 1.2.1.18). Catalysed by malonate-semialdehyde dehydrogenase (acetylating) / methylmalonate-semialdehyde dehydrogenase: BO996_04980, BO996_16790.
- Glycerone phosphate => D-Glyceraldehyde 3-phosphate. D-Glyceraldehyde 3-phosphate <=> Glycerone phosphate (R01015, EC 5.3.1.1). Catalysed by triosephosphate isomerase (TIM): BO996_23910.
- myo-Inositol 4-phosphate => myo-Inositol. myo-Inositol 4-phosphate + H2O <=> myo-Inositol + Orthophosphate (R01186, EC 3.1.3.25). Catalysed by myo-inositol-1(or 4)-monophosphatase: BO996_10740.
